Aromatic Acid Breakdown in Methanosarcina barkeri str. Fusaro
Subsystem of bigg_iAF692-sbml3 (dengxiao01/model_contorl), a genome-scale metabolic model of Methanosarcina barkeri str. Fusaro. It holds 1 reaction.
The model file names no subsystems; reactions are grouped by the subsystem or pathway that their identifiers have in BiGG, VMH, KEGG or MetaCyc, so a group may be only a fragment of its pathway.

Boundary reactions, extracellular region, leaves the system: 2-phenylacetate.